Pathway: Mismatch repair - Neisseria meningitidis 053442 (serogroup C)
KEGG pathway nmn03430
Organism: Neisseria meningitidis 053442 (serogroup C) (Prokaryotes > Bacteria > Betaproteobacteria > Neisseria)
Genes are placed on KEGG's reference pathway by orthology. The organism may not use every step.
Class: Genetic Information Processing > Replication and repair

DNA mismatch repair (MMR) is a highly conserved biological pathway that plays a key role in maintaining genomic stability. MMR corrects DNA mismatches generated during DNA replication, thereby preventing mutations from becoming permanent in dividing cells. MMR also suppresses homologous recombination and was recently shown to play a role in DNA damage signaling. Defects in MMR are associated with genome-wide instability, predisposition to certain types of cancer including HNPCC, resistance to certain chemotherapeutic agents, and abnormalities in meiosis and sterility in mammalian systems. The Escherichia coli MMR pathway has been extensively studied and is well characterized. In E. coli, the mismatch-activated MutS-MutL-ATP complex licenses MutH to incise the nearest unmethylated GATC sequence. UvrD and an exonuclease generate a gap. This gap is filled by pol III and DNA ligase. The GATC sites are then methylated by Dam. Several human MMR proteins have been identified based on their homology to E. coli MMR proteins. These include human homologs of MutS and MutL. Although E. coli MutS and MutL proteins are homodimers, human MutS and MutL homologs are heterodimers. The role of hemimethylated dGATC sites as a signal for strand discrimination is not conserved from E. coli to human. Human MMR is presumed to be nick-directed in vivo, and is thought to discriminate daughter and template strands using a strand-specific nick.

Genes:
- ligA (NMCC_0619): DNA ligase [K01972; EC 6.5.1.2]
- dnaE (NMCC_0398): DNA polymerase III subunit alpha [K02337; EC 2.7.7.7]
- dnaN (NMCC_0318): DNA polymerase III subunit beta [K02338; EC 2.7.7.7]
- holC (NMCC_1471): DNA polymerase III subunit chi [K02339; EC 2.7.7.7]
- holA (NMCC_0667): DNA polymerase III subunit delta [K02340; EC 2.7.7.7]
- holB (NMCC_0733): DNA polymerase III subunit delta' [K02341; EC 2.7.7.7]
- NMCC_1363: putative DNA polymerase III subunit [K02342; EC 2.7.7.7]
- dnaQ (NMCC_1419): DNA polymerase III subunit epsilon [K02342; EC 2.7.7.7]
- dnaZX (NMCC_1354): DNA polymerase III subunits gamma and tau [K02343; EC 2.7.7.7]
- ssb (NMCC_1373): ssDNA-binding protein [K03111]
- mutS (NMCC_2120): DNA mismatch repair protein [K03555]
- mutL (NMCC_1353): DNA mismatch repair protein [K03572]
- xseA (NMCC_1274): exonuclease VII large subunit [K03601; EC 3.1.11.6]
- xseB (NMCC_1884): exodeoxyribonuclease small subunit [K03602; EC 3.1.11.6]
- uvrD (NMCC_1912): DNA helicase II [K03657; EC 5.6.2.4]
- NMCC_0325: DNA adenine methylase [K06223; EC 2.1.1.72]
- recJ (NMCC_0800): single-stranded-DNA-specific exonuclease [K07462; EC 3.1.-.-]
